One subsystem of 47839.7 (emmamglass/ProbioticsAndWomensHealth), a genome-scale metabolic model of Mycobacterium triplex: 35 reactions and 142 genes.
The model file names no subsystems; reactions are grouped by the subsystem or pathway that their identifiers have in BiGG, VMH, KEGG or MetaCyc, so a group may be only a fragment of its pathway.
Gene identifiers with a prefix, such as sls:SLINC_3744, appear to be sequence matches in KEGG and can belong to other species.

- 2-Oxepin-2(3H)-ylideneacetyl-CoA -> 2-(1,2-Epoxy-1,2-dihydrophenyl)acetyl-CoA in the cytosol. 2-(1,2-Epoxy-1,2-Dihydrophenyl)Acetyl-Coa Isomerase (EC 5.3.3.18), encoded by sls:SLINC_3744 or keb:GXN75_03350 or aalg:AREALGSMS7_02917 or mfj:MFLOJ_55090 or xdo:XDD1_3924 or mfj:MFLOJ_57770 or psuu:Psuf_001480 or mfj:MFLOJ_50700 or mfj:MFLOJ_56280 or amd:AMED_1060 or pmk:MDS_2862 or amd:AMED_3129 or mfj:MFLOJ_55080 or mav:MAV_2641.
- (3S)-3-Hydroxyadipyl-CoA <-> H2O + 5-Carboxy-2-pentenoyl-CoA in the cytosol. 2,3-Dehydroadipyl-Coa Hydratase (EC 4.2.1.17), encoded by svc:STVA_16940 or mfj:MFLOJ_26000 or mfj:MFLOJ_30940 or mmm:W7S_02835 or mfj:MFLOJ_04870 or mfj:MFLOJ_15530 or mia:OCU_48680 or mfj:MFLOJ_14000 or mfj:MFLOJ_41210 or mit:OCO_13380 or mfj:MFLOJ_45810 or god:GKZ92_03765 or mfj:MFLOJ_43190 or mshg:MSG_04145 or mfj:MFLOJ_47140 or mfj:MFLOJ_57200 or mfj:MFLOJ_13510 or mshg:MSG_04835 or mfj:MFLOJ_18490 or mfj:MFLOJ_42900 or mfj:MFLOJ_51890 or mfj:MFLOJ_25980 or mfj:MFLOJ_54860 or mit:OCO_45890 or sphr:BSY17_3474 or mfj:MFLOJ_47130 or mfj:MFLOJ_55030 or mfj:MFLOJ_57060 or mav:MAV_0981 or mfj:MFLOJ_50720 or paru:CYR75_07460 or mfj:MFLOJ_07030 or mmv:MYCMA_0431 or mcht:MCHIJ_42380 or dex:HWD60_13890 or mfj:MFLOJ_05350 or miz:BAB75_04670 or mshg:MSG_03862 or mav:MAV_2551 or fri:FraEuI1c_5280 or mfj:MFLOJ_17980 or spht:K426_17040 or mfj:MFLOJ_11180 or mmal:CKJ54_11665 or mfj:MFLOJ_26370 or mfj:MFLOJ_07070 or mfj:MFLOJ_38760 or mfj:MFLOJ_40860 or mit:OCO_13830 or mfj:MFLOJ_07420.
- (5Z)-7-carboxy-3-oxohept-5-enoyl-CoA + CoA <-> Acetyl-CoA + 5-Carboxy-2-pentenoyl-CoA in the cytosol. 3-oxo-5,6-dehydrosuberyl-CoA thiolase (EC 2.3.1.16), encoded by sls:SLINC_3744 or keb:GXN75_03350 or aalg:AREALGSMS7_02917 or mfj:MFLOJ_55090 or xdo:XDD1_3924 or mfj:MFLOJ_57770 or psuu:Psuf_001480 or mfj:MFLOJ_50700 or mfj:MFLOJ_56280 or amd:AMED_1060 or pmk:MDS_2862 or amd:AMED_3129 or mfj:MFLOJ_55080 or mav:MAV_2641.
- Acetyl-CoA + Succinyl-CoA <-> 3-Oxoadipyl-CoA + CoA in the cytosol. Succinyl-CoA:acetyl-CoA C-acyltransferase (EC 2.3.1.-, 2.3.1.16, 2.3.1.174), encoded by mmm:W7S_03540 or mfj:MFLOJ_45420 or mshg:MSG_03241 or mfj:MFLOJ_43380 or mfj:MFLOJ_21570 or mfj:MFLOJ_55850 or mfj:MFLOJ_15220 or mmal:CKJ54_19175 or mfj:MFLOJ_47960 or acom:CEW83_16100 or mfj:MFLOJ_23590.
- NAD + (3S)-3-Hydroxyadipyl-CoA <-> NADH + H+ + 3-Oxoadipyl-CoA in the cytosol. 3-Hydroxyadipyl-Coa Dehydrogenase (EC 1.1.1.157, 1.1.1.35), encoded by mfj:MFLOJ_21510 or mfj:MFLOJ_27850 or mav:MAV_0981 or goq:ACH46_13355.
- NAD + CoA + Acetaldehyde <-> NADH + Acetyl-CoA + H+ in the cytosol. Acetaldehyde Dehydrogenase (Acetylating) (EC 1.2.1.10), encoded by mfj:MFLOJ_23750 or mmae:MMARE11_48320.
- Pyruvate + Acetaldehyde <-> 4-Hydroxy-2-oxovalerate in the cytosol. 4-Hydroxy-2-Oxopentanoate Pyruvate-Lyase (Acetaldehyde-Forming) (EC 4.1.3.39), encoded by myo:OEM_05440 or mfj:MFLOJ_23740.
- Oxopent-4-enoate + H2O <-> 4-Hydroxy-2-oxovalerate in the cytosol. 2-oxopent-4-enoate hydratase (EC 4.2.1.80), encoded by mfj:MFLOJ_23760 or mfj:MFLOJ_41010.
- L-Glutamate + Phenylpyruvate <-> 2-Oxoglutarate + L-Phenylalanine in the cytosol. Phenylalanine Transaminase (EC 2.6.1.1, 2.6.1.5, 2.6.1.57), encoded by mfj:MFLOJ_36910 or mfj:MFLOJ_09970 or mfj:MFLOJ_25140 or mfj:MFLOJ_00710 or dge:Dgeo_1627.
- O2 + L-Phenylalanine -> H2O + CO2 + 2-Phenylacetamide in the cytosol. L-Phenylalanine:Oxygen Oxidoreductase (Decarboxylating) (EC 1.11.1.21, 1.11.1.7, 1.13.12.9), encoded by mfj:MFLOJ_04280.
- 2-Phenylacetamide + H2O + H+ <-> PACT + NH3 in the cytosol. 2-phenylacetamide amidohydrolase (EC 3.5.1.4), encoded by lagg:B0E33_10030 or mfj:MFLOJ_49270 or mvq:MYVA_1393 or mfj:MFLOJ_53670 or mfj:MFLOJ_04090 or mfj:MFLOJ_16190.
- alpha-Tolualdehyde + H2O + NAD <-> NADH + H+ + PACT in the cytosol. Aldehyde Dehydrogenase (Phenylacetaldehyde, Nad) (EC 1.2.1.39, 1.2.1.5), encoded by mmal:CKJ54_11730 or pcaf:DSC91_001959 or mfj:MFLOJ_12180 or mit:OCO_20620.
- ATP + CoA + PACT -> PPi + AMP + 2 H+ + Phenylacetyl-CoA in the cytosol. Phenylacetate-Coa Ligase (EC 6.2.1.30), encoded by dwd:DSCW_47150.
- Phenylacetyl-CoA + NADPH + O2 + H+ -> H2O + NADP + 2-(1,2-Epoxy-1,2-dihydrophenyl)acetyl-CoA in the cytosol. Phenylacetyl-Coa:Oxygen Oxidoreductase (1,2-Epoxidizing) (EC 1.14.13.149), encoded by samy:DB32_005349 or ndk:I601_2864 or pch:EY04_25445 or npn:JI59_20045 or aeb:C6I20_03080.
- H2O + Phenylacetyl-CoA -> 2-phenylacetate + CoA + H+ in the cytosol. R09840 (EC 3.1.2.-), encoded by mrh:MycrhN_4958 or fre:Franean1_3939.
- H2O + 2 Chinone + Phenylacetyl-CoA <-> Phenylglyoxylyl-CoA + 2 Quinol in the cytosol. phenylacetyl-CoA:quinone oxidoreductase (EC 1.17.5.1), encoded by azi:AzCIB_2846.
- H2O + Phenylglyoxylyl-CoA -> Benzoylformate + CoA + H+ in the cytosol. phenylglyoxylyl-CoA hydrolase (EC 3.1.2.25), encoded by azi:AzCIB_2846.
- Hippurate + H2O <-> Glycine + Benzoate in the cytosol. N-Benzoylglycine amidohydrolase (EC 3.5.1.32), encoded by dts:BI380_06070.
- Dihydro-3-coumaric acid + NADH + O2 + H+ -> 2,3-Dihydroxyphenylpropanoate + H2O + NAD in the cytosol. 3-(3-Hydroxyphenyl)Propanoate,Nadh:Oxygen Oxidoreductase (2-Hydroxylating) (EC 1.14.13.127), encoded by mft:XA26_21670 or rlg:Rleg_5524 or mfj:MFLOJ_03380 or mfj:MFLOJ_43000 or roo:G5S37_12710 or mkn:MKAN_22325 or arh:AHiyo8_50010.
- O2 + 2,3-Dihydroxyphenylpropanoate -> H+ + 2-Hydroxy-6-oxonona-2,4-diene-1,9-dioate in the cytosol. 2,3-dihydroxypheylpropionate 1,2-dioxygenase (EC 1.13.11.16), encoded by mit:OCO_14340 or mfj:MFLOJ_43010.
- 2-Hydroxy-6-oxonona-2,4-diene-1,9-dioate + H2O -> Succinate + H+ + Oxopent-4-enoate in the cytosol. 2-Hydroxy-6-Oxonona-2,4-Diene-1,9-Dioate Succinylhydrolase (EC 3.7.1.-, 3.7.1.14), encoded by mav:MAV_2616 or myo:OEM_08020 or lpil:LIP_0242 or niw:Nisw_08475 or tcu:Tcur_3522 or mfj:MFLOJ_42990.
- 3-Coumaric acid + NADH + O2 + H+ -> 2,3-dihydroxicinnamic acid + H2O + NAD in the cytosol. (2E)-3-(3-Hydroxyphenyl)Prop-2-Enoate,Nadh:Oxygen Oxidoreductase (2-Hydroxylating) (EC 1.14.13.127), encoded by mft:XA26_21670 or rlg:Rleg_5524 or mfj:MFLOJ_03380 or mfj:MFLOJ_43000 or roo:G5S37_12710 or mkn:MKAN_22325 or arh:AHiyo8_50010.
- O2 + 2,3-dihydroxicinnamic acid -> 2-Hydroxy-6-ketononatrienedioate + H+ in the cytosol. 2,3-dihydroxycinnamate 1,2-dioxygenase (EC 1.13.11.16), encoded by mit:OCO_14340 or mfj:MFLOJ_43010.
- 2-Hydroxy-6-ketononatrienedioate + H2O -> Fumarate + Oxopent-4-enoate + H+ in the cytosol. 2-hydroxy-6-ketononotrienedioate hydrolase (EC 3.7.1.-, 3.7.1.14), encoded by mav:MAV_2616 or myo:OEM_08020 or lpil:LIP_0242 or niw:Nisw_08475 or tcu:Tcur_3522 or mfj:MFLOJ_42990.
- O2 + Phenylpyruvate -> 2-Hydroxyphenylacetate + CO2 in the cytosol. Phenylpyruvate Dioxygenase (EC 1.13.11.27), encoded by paut:Pdca_45190.
- NADH + O2 + H+ + (E)-Cinnamate -> cis-3-(3-Carboxyethenyl)-3,5-cyclohexadiene-1,2-diol + NAD in the cytosol. trans-Cinnamate,NADH:oxygen oxidoreductase (2,3-hydroxylating) (EC 1.14.12.19), encoded by mfj:MFLOJ_25870 or mfj:MFLOJ_05920 or rub:GBA63_09830 or mmai:sS8_2519 or mfj:MFLOJ_23940 or kau:B6264_24055.
- NAD + cis-3-(3-Carboxyethenyl)-3,5-cyclohexadiene-1,2-diol -> 2,3-dihydroxicinnamic acid + NADH + H+ in the cytosol. (2E)-3-(Cis-5,6-Dihydroxycyclohexa-1,3-Dien-1-Yl)Prop-2-Enoate:Nad+ Oxidoreductase (EC 1.3.1.87), encoded by mpa:MAP_2736.
- Phenethylamine + H2O + O2 -> NH3 + H2O2 + alpha-Tolualdehyde in the cytosol. Aminephen-Rxn.P (EC 1.4.3.21, 1.4.3.4, 1.4.3.6), encoded by mfj:MFLOJ_20310 or mfj:MFLOJ_41610 or mfj:MFLOJ_47730.
- NADH + H+ + alpha-Tolualdehyde <-> 2-phenylethanol + NAD in the cytosol. Phenylethylalcohol:NAD+ oxidoreductase (EC 1.1.1.1, 1.1.1.90), encoded by reb:XU06_31860.
- Caffeoyl-CoA + S-Adenosyl-L-methionine <-> Feruloyl-CoA + S-Adenosyl-homocysteine + H+ in the cytosol. Caffeoyl-CoA O-methyltransferase (EC 2.1.1.104), encoded by opr:Ocepr_0065 or rca:Rcas_1933 or tco:Theco_1395.
- NADH + H+ + (E)-Cinnamate <-> Phenylpropanoate + NAD in the cytosol. Phenylpropanoate:NAD+ delta2-oxidoreductase (EC 1.3.1.31), encoded by doe:DENOEST_0777.
- Phenylpropanoate + NADH + O2 + H+ -> cis-3-(3-carboxyethyl)-3,5-cyclohexadiene-1,2-diol + NAD in the cytosol. 3-phenylpropanoate,NADH:oxygen oxidoreductase (2,3-hydroxylating) (EC 1.14.12.19), encoded by mfj:MFLOJ_25870 or mfj:MFLOJ_05920 or rub:GBA63_09830 or mmai:sS8_2519 or mfj:MFLOJ_23940 or kau:B6264_24055.
- NAD + cis-3-(3-carboxyethyl)-3,5-cyclohexadiene-1,2-diol -> NADH + H+ + 2,3-Dihydroxyphenylpropanoate in the cytosol. 3-(Cis-5,6-Dihydroxycyclohexa-1,3-Dien-1-Yl)Propanoate:Nad+ Oxidoreductase (EC 1.3.1.87), encoded by mpa:MAP_2736.
- 2-Oxepin-2(3H)-ylideneacetyl-CoA + H2O <-> (5Z)-3,8-dioxooct-5-enoyl-CoA in the cytosol. 2-oxepin-2(3H)-ylideneacetyl-CoA hydrolyase (EC 3.3.2.12, 3.7.1.16), encoded by ami:Amir_5320.
- (5Z)-3,8-dioxooct-5-enoyl-CoA + H2O + NADP <-> (5Z)-7-carboxy-3-oxohept-5-enoyl-CoA + NADPH + 2 H+ in the cytosol. 3-Oxo-5,6-Dehydrosuberyl-Coa Semialdehyde:Nadp+ Oxidoreductase (EC 1.17.1.7, 1.2.1.91), encoded by ami:Amir_5320.

Genes: lagg:B0E33_10030, mfj:MFLOJ_49270, mvq:MYVA_1393, mfj:MFLOJ_53670, mfj:MFLOJ_04090, mfj:MFLOJ_16190, sls:SLINC_3744, keb:GXN75_03350, aalg:AREALGSMS7_02917, mfj:MFLOJ_55090, xdo:XDD1_3924, mfj:MFLOJ_57770, psuu:Psuf_001480, mfj:MFLOJ_50700, mfj:MFLOJ_56280, amd:AMED_1060, pmk:MDS_2862, amd:AMED_3129, mfj:MFLOJ_55080, mav:MAV_2641, svc:STVA_16940, mfj:MFLOJ_26000, mfj:MFLOJ_30940, mmm:W7S_02835, mfj:MFLOJ_04870, mfj:MFLOJ_15530, mia:OCU_48680, mfj:MFLOJ_14000, mfj:MFLOJ_41210, mit:OCO_13380, mfj:MFLOJ_45810, god:GKZ92_03765, mfj:MFLOJ_43190, mshg:MSG_04145, mfj:MFLOJ_47140, mfj:MFLOJ_57200, mfj:MFLOJ_13510, mshg:MSG_04835, mfj:MFLOJ_18490, mfj:MFLOJ_42900, mfj:MFLOJ_51890, mfj:MFLOJ_25980, mfj:MFLOJ_54860, mit:OCO_45890, sphr:BSY17_3474, mfj:MFLOJ_47130, mfj:MFLOJ_55030, mfj:MFLOJ_57060, mav:MAV_0981, mfj:MFLOJ_50720, paru:CYR75_07460, mfj:MFLOJ_07030, mmv:MYCMA_0431, mcht:MCHIJ_42380, dex:HWD60_13890, mfj:MFLOJ_05350, miz:BAB75_04670, mshg:MSG_03862, mav:MAV_2551, fri:FraEuI1c_5280, mfj:MFLOJ_17980, spht:K426_17040, mfj:MFLOJ_11180, mmal:CKJ54_11665, mfj:MFLOJ_26370, mfj:MFLOJ_07070, mfj:MFLOJ_38760, mfj:MFLOJ_40860, mit:OCO_13830, mfj:MFLOJ_07420, mmm:W7S_03540, mfj:MFLOJ_45420, mshg:MSG_03241, mfj:MFLOJ_43380, mfj:MFLOJ_21570, mfj:MFLOJ_55850, mfj:MFLOJ_15220, mmal:CKJ54_19175, mfj:MFLOJ_47960, acom:CEW83_16100, mfj:MFLOJ_23590, myo:OEM_05440, mfj:MFLOJ_23740, mfj:MFLOJ_36910, mfj:MFLOJ_09970, mfj:MFLOJ_25140, mfj:MFLOJ_00710, dge:Dgeo_1627, dts:BI380_06070, mav:MAV_2616, myo:OEM_08020, lpil:LIP_0242, niw:Nisw_08475, tcu:Tcur_3522, mfj:MFLOJ_42990, mft:XA26_21670, rlg:Rleg_5524, mfj:MFLOJ_03380, mfj:MFLOJ_43000, roo:G5S37_12710, mkn:MKAN_22325, arh:AHiyo8_50010, mmal:CKJ54_11730, pcaf:DSC91_001959, mfj:MFLOJ_12180, mit:OCO_20620, mfj:MFLOJ_23750, mmae:MMARE11_48320, paut:Pdca_45190, samy:DB32_005349, ndk:I601_2864, pch:EY04_25445, npn:JI59_20045, aeb:C6I20_03080, mrh:MycrhN_4958, fre:Franean1_3939, mfj:MFLOJ_25870, mfj:MFLOJ_05920, rub:GBA63_09830, mmai:sS8_2519, mfj:MFLOJ_23940, kau:B6264_24055, mfj:MFLOJ_20310, mfj:MFLOJ_41610, mfj:MFLOJ_47730, azi:AzCIB_2846, opr:Ocepr_0065, rca:Rcas_1933, tco:Theco_1395, mfj:MFLOJ_21510, mfj:MFLOJ_27850, goq:ACH46_13355, mit:OCO_14340, mfj:MFLOJ_43010, doe:DENOEST_0777, mfj:MFLOJ_23760, mfj:MFLOJ_41010, ami:Amir_5320, dwd:DSCW_47150, mfj:MFLOJ_04280, reb:XU06_31860, mpa:MAP_2736

Subsystem: Phenylalanine metabolism